Primary bile acid biosynthesis in an organism or community that the file does not name
Subsystem of HOT1A3_RAST_annotation_nogap_model_SEED_model (wosnat/HOT1A3-model), a genome-scale metabolic model of an organism or community that the file does not name. It holds 7 reactions and 4 genes.
The model file names no subsystems; reactions are grouped by the subsystem or pathway that their identifiers have in BiGG, VMH, KEGG or MetaCyc, so a group may be only a fragment of its pathway.

reaction | equation | compartment | EC | gene rule | PMID
chenodeoxycholoyltaurine amidohydrolase | H2O + Taurochenodeoxycholate <=> Taurine + Chenodiol | cytosol_0 | 3.5.1.24, 3.5.1.74 | ACZ81_RS18315 or ACZ81_RS15335 | -
Taurocholate amidohydrolase | H2O + Taurocholate <=> Taurine + Cholate | cytosol_0 | 3.5.1.24 | ACZ81_RS18315 or ACZ81_RS15335 | -
Glycocholate amidohydrolase | H2O + Glycocholate <=> Glycine + Cholate | cytosol_0 | 3.5.1.24 | ACZ81_RS18315 or ACZ81_RS15335 | -
Glycochenodeoxycholate amidohydrolase | H2O + Glycochenodeoxycholate <=> Glycine + Chenodiol | cytosol_0 | 3.5.1.24 | ACZ81_RS15335 or ACZ81_RS18315 | -
choloyl-CoA hydrolase | H2O + Choloyl-CoA => CoA + 2 H+ + Cholate | cytosol_0 | 3.1.2.27 | ACZ81_RS09960 | -
3alpha 7alpha 12alpha 24 tetrahydroxy 5beta cholestanoyl CoA NAD plus oxidoreductase | NAD + 3alpha,7alpha,12alpha,24-Tetrahydroxy-5beta-cholestanoyl-CoA <=> NADH + H+ + 3alpha,7alpha,12alpha-Trihydroxy-5beta-24-oxocholestanoyl-CoA | cytosol_0 | 1.1.1.35 | ACZ81_RS09365 | -
3alpha 7alpha 24 trihydroxy 5beta cholestanoyl CoA NAD plus oxidoreductase | NAD + 3alpha,7alpha,24-Trihydroxy-5beta-cholestanoyl-CoA <=> NADH + H+ + 3alpha,7alpha-Dihydroxy-5beta-24-oxocholestanoyl-CoA | cytosol_0 | 1.1.1.35 | ACZ81_RS09365 | -